ATLASmodel_new (apachecolab/GEM-Generation-Pipeline): Reactions with no subsystem (part 209 of 453)
Organism: an organism or community that the file does not name
133845 reactions.

54810. R43072
   ADP-glucose + Desglucomusennin <=> ADP + Musennin

54811. R42627
   UDP-glucose + Desglucomusennin <=> UDP + Musennin

54812. R43752
   GDP-mannose + Desglucomusennin <=> GDP + Musennin

54813. R46882
   Polyprenylphosphate-glucose + Desglucomusennin <=> Polyprenyl phosphate + Musennin

54814. R46987
   beta-D-Mannosylphosphodecaprenol + Desglucomusennin <=> Decaprenol phosphate + Musennin

54815. R46984
   beta-D-Mannosylphosphodecaprenol + Avenacoside A <=> Decaprenol phosphate + Avenacoside B

54816. R46985
   beta-D-Mannosylphosphodecaprenol + Yamogenin 3-O-neohesperidoside <=> Decaprenol phosphate + Gracillin

54817. R46986
   beta-D-Mannosylphosphodecaprenol + Yamogenin 3-O-neohesperidoside <=> Decaprenol phosphate + Deltonin

54818. R46988
   beta-D-Mannosylphosphodecaprenol + Hederagenin 3-O-arabinoside <=> Decaprenol phosphate + Akeboside Std

54819. R46883
   Polyprenylphosphate-glucose + Hederagenin 3-O-arabinoside <=> Polyprenyl phosphate + Akeboside Std

54820. R47100
   beta-D-Glucosyl-1-phosphoundecaprenol + Hederagenin 3-O-arabinoside <=> all-trans-Undecaprenyl phosphate + Akeboside Std

54821. R47185
   6-(D-Glucose-1-phospho)-D-mannosylglycoprotein + Hederagenin 3-O-arabinoside <=> 6-Phospho-beta-D-galactoside + Akeboside Std

54822. R63329
   Orthophosphate + Akeboside Stf <=> L-Fucose 1-phosphate + Akeboside Std

54823. R65193
   D-Glucose + Akeboside Stf <=> Robinobiose + Akeboside Std

54824. R69890
   Sucrose + Akeboside Std <=> Raffinose + Hederagenin 3-O-arabinoside

54825. R65475
   D-Glucose + Isolychnose <=> Isomaltose + Raffinose

54826. R65356
   D-Glucose + alpha,alpha'-Trehalose 6-phosphate <=> D-Glucose 6-phosphate + Isomaltose

54827. R65358
   D-Glucose + beta-D-Galactosyl-(1->4)-beta-N-acetyl-D-glucosaminyl-R <=> Isomaltose + N-Acetyl-beta-D-glucosaminide

54828. R65360
   D-Glucose + Panose <=> Cellobiose + Isomaltose

54829. R65363
   D-Glucose + Galactomannan <=> Cellobiose + Isomaltose

54830. R65380
   D-Glucose + Glucomannan <=> Cellobiose + 6-alpha-Maltosylglucose

54831. R65390
   D-Glucose + Cellotetraose <=> Cellobiose + 6-alpha-Maltosylglucose

54832. R65394
   D-Glucose + Maltose 6'-phosphate <=> D-Glucose 6-phosphate + Cellobiose

54833. R65566
   D-Glucose + 1-alpha-D-{(1,4)-alpha-D-Glucosyl}(n-1)-alpha-D-glucopyranoside <=> Cellobiose + Isomaltose

54834. R65736
   GDP + alpha-Maltose 1-phosphate <=> GTP + Cellobiose

54835. R65848
   GDP + Maltose 6'-phosphate <=> GTP + Cellobiose

54836. R66082
   DNA + Maltose 6'-phosphate <=> Cellobiose + 5'-Phospho-DNA

54837. R65977
   DNA + 6-Phospho-D-glucosaminate <=> 5'-Phospho-DNA + 2-Amino-2-deoxy-D-gluconate

54838. R65978
   DNA + 2'-Phospho-cyclic ADP-ribose <=> 5'-Phospho-DNA + Cyclic ADP-ribose

54839. R60292
   ATP + Cyclic ADP-ribose <=> ADP + 2'-Phospho-cyclic ADP-ribose

54840. R62451
   ATP + 2'-Phospho-cyclic ADP-ribose <=> Adenosine tetraphosphate + Cyclic ADP-ribose

54841. R63370
   Orthophosphate + 2'-Phospho-cyclic ADP-ribose <=> Diphosphate + Cyclic ADP-ribose

54842. R64069
   Diphosphate + 2'-Phospho-cyclic ADP-ribose <=> Polyphosphate + Cyclic ADP-ribose

54843. R64393
   UDP + 2'-Phospho-cyclic ADP-ribose <=> UTP + Cyclic ADP-ribose

54844. R64894
   AMP + 2'-Phospho-cyclic ADP-ribose <=> ADP + Cyclic ADP-ribose

54845. R65246
   D-Glucose + 2'-Phospho-cyclic ADP-ribose <=> D-Glucose 6-phosphate + Cyclic ADP-ribose

54846. R65741
   GDP + 2'-Phospho-cyclic ADP-ribose <=> GTP + Cyclic ADP-ribose

54847. R66485
   RNA + 2'-Phospho-cyclic ADP-ribose <=> (5')ppPur-mRNA + Cyclic ADP-ribose

54848. R67718
   CMP + 2'-Phospho-cyclic ADP-ribose <=> CDP + Cyclic ADP-ribose

54849. R68312
   L-Serine + 2'-Phospho-cyclic ADP-ribose <=> O-Phospho-L-serine + Cyclic ADP-ribose

54850. R68552
   tRNA + 2'-Phospho-cyclic ADP-ribose <=> RNA + Cyclic ADP-ribose

54851. R68700
   Thiamin diphosphate + 2'-Phospho-cyclic ADP-ribose <=> Thiamin triphosphate + Cyclic ADP-ribose

54852. R68926
   Ascorbate + 2'-Phospho-cyclic ADP-ribose <=> Cyclic ADP-ribose + L-Ascorbate 6-phosphate

54853. R69185
   ITP + 2'-Phospho-cyclic ADP-ribose <=> Inosine 5'-tetraphosphate + Cyclic ADP-ribose

54854. R69637
   D-Fructose 6-phosphate + 2'-Phospho-cyclic ADP-ribose <=> D-Fructose 1,6-bisphosphate + Cyclic ADP-ribose

54855. R69998
   Sucrose + 2'-Phospho-cyclic ADP-ribose <=> Sucrose 6'-phosphate + Cyclic ADP-ribose

54856. R69999
   Sucrose + 2'-Phospho-cyclic ADP-ribose <=> Cyclic ADP-ribose + Sucrose 6-phosphate

54857. R71279
   D-Fructose + 2'-Phospho-cyclic ADP-ribose <=> D-Fructose 1-phosphate + Cyclic ADP-ribose

54858. R71280
   D-Fructose + 2'-Phospho-cyclic ADP-ribose <=> D-Fructose 6-phosphate + Cyclic ADP-ribose

54859. R71958
   D-Glucose 1-phosphate + 2'-Phospho-cyclic ADP-ribose <=> alpha-D-Glucose 1,6-bisphosphate + Cyclic ADP-ribose

54860. R72251
   IDP + 2'-Phospho-cyclic ADP-ribose <=> ITP + Cyclic ADP-ribose

54861. R72719
   UMP + 2'-Phospho-cyclic ADP-ribose <=> UDP + Cyclic ADP-ribose

54862. R73200
   Dolichyl phosphate + 2'-Phospho-cyclic ADP-ribose <=> Dolichyl diphosphate + Cyclic ADP-ribose

54863. R73758
   CDP + 2'-Phospho-cyclic ADP-ribose <=> CTP + Cyclic ADP-ribose

54864. R73993
   Choline + 2'-Phospho-cyclic ADP-ribose <=> Choline phosphate + Cyclic ADP-ribose

54865. R74280
   Glycerol + 2'-Phospho-cyclic ADP-ribose <=> sn-Glycerol 3-phosphate + Cyclic ADP-ribose

54866. R74775
   D-Ribose 5-phosphate + 2'-Phospho-cyclic ADP-ribose <=> D-Ribose 5-diphosphate + Cyclic ADP-ribose

54867. R75069
   D-Ribose + 2'-Phospho-cyclic ADP-ribose <=> D-Ribose 5-phosphate + Cyclic ADP-ribose

54868. R75435
   IMP + 2'-Phospho-cyclic ADP-ribose <=> IDP + Cyclic ADP-ribose

54869. R62768
   NADPH + IMP <=> NADH|DPNH|Reducednicotinamide adenine dinucleotide| + IDP

54870. R63016
   NADP+|NADP|Nicotinamideadenine dinucleotide phosphate|beta-Nicotinamideadenine dinucleotide phosphate|TPN|Triphosphopyridinenucleotide| + IMP <=> NAD+|NAD|Nicotinamideadenine dinucleotide|DPN|Diphosphopyridinenucleotide|Nadide| + IDP

54871. R63396
   Orthophosphate + IDP <=> Inosine + Polyphosphate

54872. R62476
   ATP + IMP <=> Inosine + Adenosine tetraphosphate

54873. R62118
   Adenosine tetraphosphate + trans,trans-Farnesyl phosphate <=> ATP + trans,trans-Farnesyl diphosphate

54874. R61770
   2-Deoxy-D-ribose 1-phosphate + Farnesyl triphosphate <=> trans,trans-Farnesyl diphosphate + D-Ribose 1-diphosphate

54875. R61854
   Polyprenyl phosphate + Farnesyl triphosphate <=> Geranyl diphosphate + trans,trans-Farnesyl diphosphate

54876. R61850
   Polyprenyl phosphate + Ribose triphosphate <=> Geranyl diphosphate + D-Ribose 5-diphosphate

54877. R61853
   Polyprenyl phosphate + Thiamin triphosphate <=> Thiamin diphosphate + Geranyl diphosphate

54878. R61855
   Polyprenyl phosphate + Inosine 5'-tetraphosphate <=> ITP + Geranyl diphosphate

54879. R61858
   Polyprenyl phosphate + 2'-Deoxy-5-hydroxymethylcytidine-5'-triphosphate <=> Geranyl diphosphate + 2'-Deoxy-5-hydroxymethylcytidine-5'-diphosphate

54880. R62880
   NADPH + Polyprenyl phosphate <=> NADH|DPNH|Reducednicotinamide adenine dinucleotide| + Geranyl diphosphate

54881. R63128
   NADP+|NADP|Nicotinamideadenine dinucleotide phosphate|beta-Nicotinamideadenine dinucleotide phosphate|TPN|Triphosphopyridinenucleotide| + Polyprenyl phosphate <=> NAD+|NAD|Nicotinamideadenine dinucleotide|DPN|Diphosphopyridinenucleotide|Nadide| + Geranyl diphosphate

54882. R63018
   NADP+|NADP|Nicotinamideadenine dinucleotide phosphate|beta-Nicotinamideadenine dinucleotide phosphate|TPN|Triphosphopyridinenucleotide| + GMP <=> NAD+|NAD|Nicotinamideadenine dinucleotide|DPN|Diphosphopyridinenucleotide|Nadide| + GDP

54883. R63019
   NADP+|NADP|Nicotinamideadenine dinucleotide phosphate|beta-Nicotinamideadenine dinucleotide phosphate|TPN|Triphosphopyridinenucleotide| + Glycolate <=> NAD+|NAD|Nicotinamideadenine dinucleotide|DPN|Diphosphopyridinenucleotide|Nadide| + 2-Phosphoglycolate

54884. R63020
   NADP+|NADP|Nicotinamideadenine dinucleotide phosphate|beta-Nicotinamideadenine dinucleotide phosphate|TPN|Triphosphopyridinenucleotide| + Sphingosine <=> NAD+|NAD|Nicotinamideadenine dinucleotide|DPN|Diphosphopyridinenucleotide|Nadide| + Sphingosine 1-phosphate

54885. R63021
   NADP+|NADP|Nicotinamideadenine dinucleotide phosphate|beta-Nicotinamideadenine dinucleotide phosphate|TPN|Triphosphopyridinenucleotide| + D-Glucosamine <=> NAD+|NAD|Nicotinamideadenine dinucleotide|DPN|Diphosphopyridinenucleotide|Nadide| + D-Glucosamine 6-phosphate

54886. R63022
   NADP+|NADP|Nicotinamideadenine dinucleotide phosphate|beta-Nicotinamideadenine dinucleotide phosphate|TPN|Triphosphopyridinenucleotide| + Deoxyguanosine <=> NAD+|NAD|Nicotinamideadenine dinucleotide|DPN|Diphosphopyridinenucleotide|Nadide| + dGMP

54887. R63023
   NADP+|NADP|Nicotinamideadenine dinucleotide phosphate|beta-Nicotinamideadenine dinucleotide phosphate|TPN|Triphosphopyridinenucleotide| + trans,trans-Farnesyl diphosphate <=> NAD+|NAD|Nicotinamideadenine dinucleotide|DPN|Diphosphopyridinenucleotide|Nadide| + Farnesyl triphosphate

54888. R61870
   Thiamin monophosphate + Farnesyl triphosphate <=> Thiamin diphosphate + trans,trans-Farnesyl diphosphate

54889. R61957
   Phytic acid + Farnesyl triphosphate <=> trans,trans-Farnesyl diphosphate + 1-Diphosinositol pentakisphosphate

54890. R62048
   Ribose triphosphate + trans,trans-Farnesyl phosphate <=> trans,trans-Farnesyl diphosphate + D-Ribose 5-diphosphate

54891. R62070
   Decaprenol phosphate + Farnesyl triphosphate <=> trans,trans-Farnesyl diphosphate + di-trans,poly-cis-Decaprenyl diphosphate

54892. R62054
   Ribose triphosphate + Decaprenol phosphate <=> D-Ribose 5-diphosphate + di-trans,poly-cis-Decaprenyl diphosphate

54893. R62069
   Decaprenol phosphate + Thiamin triphosphate <=> Thiamin diphosphate + di-trans,poly-cis-Decaprenyl diphosphate

54894. R62071
   Decaprenol phosphate + Inosine 5'-tetraphosphate <=> ITP + di-trans,poly-cis-Decaprenyl diphosphate

54895. R62074
   Decaprenol phosphate + 2'-Deoxy-5-hydroxymethylcytidine-5'-triphosphate <=> di-trans,poly-cis-Decaprenyl diphosphate + 2'-Deoxy-5-hydroxymethylcytidine-5'-diphosphate

54896. R62904
   NADPH + Decaprenol phosphate <=> NADH|DPNH|Reducednicotinamide adenine dinucleotide| + di-trans,poly-cis-Decaprenyl diphosphate

54897. R63152
   NADP+|NADP|Nicotinamideadenine dinucleotide phosphate|beta-Nicotinamideadenine dinucleotide phosphate|TPN|Triphosphopyridinenucleotide| + Decaprenol phosphate <=> NAD+|NAD|Nicotinamideadenine dinucleotide|DPN|Diphosphopyridinenucleotide|Nadide| + di-trans,poly-cis-Decaprenyl diphosphate

54898. R63024
   NADP+|NADP|Nicotinamideadenine dinucleotide phosphate|beta-Nicotinamideadenine dinucleotide phosphate|TPN|Triphosphopyridinenucleotide| + NDP <=> NAD+|NAD|Nicotinamideadenine dinucleotide|DPN|Diphosphopyridinenucleotide|Nadide| + Nucleoside triphosphate

54899. R61368
   Nucleoside triphosphate + 5-Hydroxymethyldeoxycytidylate <=> NDP + 2'-Deoxy-5-hydroxymethylcytidine-5'-diphosphate

54900. R61374
   Nucleoside triphosphate + 2'-Deoxy-5-hydroxymethylcytidine-5'-diphosphate <=> NDP + 2'-Deoxy-5-hydroxymethylcytidine-5'-triphosphate

54901. R62393
   ATP + Nucleoside <=> AMP + NDP

54902. R62480
   ATP + NDP <=> Nucleoside + Adenosine 5'-pentaphosphate

54903. R61981
   2,5-Diamino-6-(5-phospho-D-ribosylamino)pyrimidin-4(3H)-one + Adenosine 5'-pentaphosphate <=> ATP + 2,5-Diaminopyrimidine nucleoside triphosphate

54904. R27252
   Folinic acid + 2,5-Diaminopyrimidine nucleoside triphosphate <=> Tetrahydrofolate + Formamidopyrimidine nucleoside triphosphate

54905. R27274
   2,5-Diaminopyrimidine nucleoside triphosphate + N-Formyldemecolcine <=> Formamidopyrimidine nucleoside triphosphate + Demecolcine

54906. R27276
   2,5-Diaminopyrimidine nucleoside triphosphate + (6R)-10-Formyltetrahydropteroyldiglutamate <=> Formamidopyrimidine nucleoside triphosphate + THF-L-glutamate

54907. R27277
   2,5-Diaminopyrimidine nucleoside triphosphate + 10-Formyltetrahydrofolylpolyglutamate <=> THF-polyglutamate + Formamidopyrimidine nucleoside triphosphate

54908. R27198
   THF-polyglutamate + N-Formylmaleamic acid <=> Maleamate + 10-Formyltetrahydrofolylpolyglutamate

54909. R27194
   Dimethylamine + N-Formylmaleamic acid <=> Maleamate + N,N-Dimethylformamide

54910. R27196
   Tetrahydrofolate + N-Formylmaleamic acid <=> Maleamate + Folinic acid

54911. R27197
   THF-L-glutamate + N-Formylmaleamic acid <=> Maleamate + (6R)-10-Formyltetrahydropteroyldiglutamate

54912. R129820
   H2O + 3-{[(2E)-4-Amino-4-oxobut-2-enoyl]amino}-L-alanine <=> Maleamate + 3-Amino-L-alanine

54913. R130359
   H2O + Maleamate <=> CO2 + Ammonia + Acrylic acid

54914. R22204
   2 H+ + trans-3-Chloroacrylic acid <=> Acrylic acid + Cl-

54915. R117954
   Succinate + Propenoyl-CoA <=> Succinyl-CoA + Acrylic acid

54916. R118086
   Carboxylate + Propenoyl-CoA <=> Acyl-CoA|Acylcoenzyme A| + Acrylic acid

54917. R118060
   Carboxylate + Succinyl-CoA <=> Acyl-CoA|Acylcoenzyme A| + Succinate

54918. R118064
   Carboxylate + p-Coumaroyl-CoA <=> Acyl-CoA|Acylcoenzyme A| + 4-Coumarate

54919. R118071
   Carboxylate + Sinapoyl-CoA <=> Acyl-CoA|Acylcoenzyme A| + Sinapate

54920. R118073
   Carboxylate + Oleoyl-CoA <=> Acyl-CoA|Acylcoenzyme A| + (9Z)-Octadecenoic acid

54921. R118074
   Carboxylate + Glutaryl-CoA <=> Acyl-CoA|Acylcoenzyme A| + Glutarate

54922. R118076
   Carboxylate + Cinnamoyl-CoA <=> Acyl-CoA|Acylcoenzyme A| + trans-Cinnamate

54923. R47389
   Hydrogen selenide + Methyl cinnamate <=> trans-Cinnamate + Methaneselenol

54924. R117944
   Succinate + Cinnamoyl-CoA <=> Succinyl-CoA + trans-Cinnamate

54925. R118342
   beta-Alanine + Cinnamoyl-CoA <=> trans-Cinnamate + beta-Alanyl-CoA

54926. R49499
   4-Methylthio-2-oxobutanoic acid + beta-Alanyl-CoA <=> L-Methionine + 3-Oxopropionyl-CoA

54927. R49760
   5-Amino-2-oxopentanoic acid + beta-Alanyl-CoA <=> L-Ornithine + 3-Oxopropionyl-CoA

54928. R49918
   Indolepyruvate + beta-Alanyl-CoA <=> L-Tryptophan + 3-Oxopropionyl-CoA

54929. R50056
   Phenylpyruvate + beta-Alanyl-CoA <=> L-Phenylalanine + 3-Oxopropionyl-CoA

54930. R50193
   3-(4-Hydroxyphenyl)pyruvate + beta-Alanyl-CoA <=> L-Tyrosine + 3-Oxopropionyl-CoA

54931. R50288
   Acetaldehyde + beta-Alanyl-CoA <=> Ethylamine + 3-Oxopropionyl-CoA

54932. R50467
   Mercaptopyruvate + beta-Alanyl-CoA <=> L-Cysteine + 3-Oxopropionyl-CoA

54933. R50601
   3-Oxopropanoate + beta-Alanyl-CoA <=> beta-Alanine + 3-Oxopropionyl-CoA

54934. R50869
   4-Methyl-2-oxopentanoate + beta-Alanyl-CoA <=> L-Leucine + 3-Oxopropionyl-CoA

54935. R50857
   L-Leucine + 5-Hydroxyindolepyruvate <=> 4-Methyl-2-oxopentanoate + 5-Hydroxy-L-tryptophan

54936. R50858
   L-Leucine + 4-Oxoglutaramate <=> 4-Methyl-2-oxopentanoate + Isoglutamine

54937. R49738
   L-Ornithine + 4-Oxoglutaramate <=> 5-Amino-2-oxopentanoic acid + Isoglutamine

54938. R49907
   L-Tryptophan + 4-Oxoglutaramate <=> Indolepyruvate + Isoglutamine

54939. R50045
   L-Phenylalanine + 4-Oxoglutaramate <=> Phenylpyruvate + Isoglutamine

54940. R50182
   3-(4-Hydroxyphenyl)pyruvate + Isoglutamine <=> L-Tyrosine + 4-Oxoglutaramate

54941. R50216
   Ethylamine + 4-Oxoglutaramate <=> Acetaldehyde + Isoglutamine

54942. R50456
   L-Cysteine + 4-Oxoglutaramate <=> Mercaptopyruvate + Isoglutamine

54943. R50590
   beta-Alanine + 4-Oxoglutaramate <=> 3-Oxopropanoate + Isoglutamine

54944. R50989
   Putrescine + 4-Oxoglutaramate <=> 4-Aminobutyraldehyde + Isoglutamine

54945. R51251
   L-Asparagine + 4-Oxoglutaramate <=> 2-Oxosuccinamate + Isoglutamine

54946. R51388
   Agmatine + 4-Oxoglutaramate <=> 4-Guanidinobutanal + Isoglutamine

54947. R51515
   Ethanolamine + 4-Oxoglutaramate <=> Glycolaldehyde + Isoglutamine

54948. R51548
   4-Oxoglutaramate + Benzylamine <=> Aromatic aldehyde + Isoglutamine

54949. R51677
   4-Oxoglutaramate + Isopropylamine <=> Acetone + Isoglutamine

54950. R51808
   4-Aminobutanoate + 4-Oxoglutaramate <=> Succinate semialdehyde + Isoglutamine

54951. R52028
   Taurine + 4-Oxoglutaramate <=> Sulfoacetaldehyde + Isoglutamine

54952. R52061
   Pyridoxamine + 4-Oxoglutaramate <=> Pyridoxal + Isoglutamine

54953. R52186
   Prephenate + Isoglutamine <=> L-Arogenate + 4-Oxoglutaramate

54954. R52313
   2-Oxoadipate + Isoglutamine <=> L-2-Aminoadipate + 4-Oxoglutaramate

54955. R52522
   L-Kynurenine + 4-Oxoglutaramate <=> 4-(2-Aminophenyl)-2,4-dioxobutanoate + Isoglutamine

54956. R50941
   Putrescine + 4-(2-Aminophenyl)-2,4-dioxobutanoate <=> L-Kynurenine + 4-Aminobutyraldehyde

54957. R51204
   L-Asparagine + 4-(2-Aminophenyl)-2,4-dioxobutanoate <=> L-Kynurenine + 2-Oxosuccinamate

54958. R51196
   2-Oxosuccinamate + 3-Aminopropane-1,2-diol <=> L-Asparagine + D-Glyceraldehyde

54959. R51197
   Tryptamine + 2-Oxosuccinamate <=> L-Asparagine + Indole-3-acetaldehyde

54960. R51198
   2-Oxosuccinamate + Phenethylamine <=> L-Asparagine + Phenylacetaldehyde

54961. R51199
   L-Norleucine + 2-Oxosuccinamate <=> L-Asparagine + 2-Oxohexanoic acid

54962. R51200
   L-Asparagine + Oxomalonate <=> Aminomalonate + 2-Oxosuccinamate

54963. R51201
   L-Asparagine + Aromatic oxo acid <=> Aromatic amino acid + 2-Oxosuccinamate

54964. R51202
   7,8-Diaminononanoate + 2-Oxosuccinamate <=> L-Asparagine + 8-Amino-7-oxononanoate

54965. R51205
   L-Asparagine + 4-Hydroxy-2-oxoglutarate <=> 2-Oxosuccinamate + 4-Hydroxy-L-glutamate

54966. R51207
   L-Asparagine + 3,5-Diiodo-4-hydroxyphenylpyruvate <=> 3,5-Diiodo-L-tyrosine + 2-Oxosuccinamate

54967. R51209
   Octylamine + 2-Oxosuccinamate <=> L-Asparagine + 1-Octanal

54968. R50946
   Putrescine + 1-Octanal <=> 4-Aminobutyraldehyde + Octylamine

54969. R51087
   3-Methyl-2-oxobutanoic acid + Octylamine <=> L-Valine + 1-Octanal

54970. R51347
   Agmatine + 1-Octanal <=> Octylamine + 4-Guanidinobutanal

54971. R51474
   Ethanolamine + 1-Octanal <=> Glycolaldehyde + Octylamine

54972. R51609
   1-Octanal + Benzylamine <=> Aromatic aldehyde + Octylamine

54973. R51738
   1-Octanal + Isopropylamine <=> Acetone + Octylamine

54974. R51868
   4-Aminobutanoate + 1-Octanal <=> Succinate semialdehyde + Octylamine

54975. R51987
   Taurine + 1-Octanal <=> Sulfoacetaldehyde + Octylamine

54976. R52119
   Pyridoxamine + 1-Octanal <=> Pyridoxal + Octylamine

54977. R52243
   Prephenate + Octylamine <=> L-Arogenate + 1-Octanal

54978. R52369
   2-Oxoadipate + Octylamine <=> L-2-Aminoadipate + 1-Octanal

54979. R52481
   4-(2-Aminophenyl)-2,4-dioxobutanoate + Octylamine <=> L-Kynurenine + 1-Octanal

54980. R52613
   1-Octanal + 3-Aminobutanoyl-CoA <=> Acetoacetyl-CoA + Octylamine

54981. R52733
   (R)-3-Amino-2-methylpropanoate + 1-Octanal <=> 2-Methyl-3-oxopropanoate + Octylamine

54982. R52842
   Octylamine + 3-(3,4-Dihydroxyphenyl)pyruvate <=> 3,4-Dihydroxy-L-phenylalanine + 1-Octanal

54983. R52958
   Octylamine + Imidazole-4-acetaldehyde <=> Histamine + 1-Octanal

54984. R53072
   Tryptamine + 1-Octanal <=> Indole-3-acetaldehyde + Octylamine

54985. R53185
   (S)-3-Methyl-2-oxopentanoic acid + Octylamine <=> L-Isoleucine + 1-Octanal

54986. R53307
   (S)-Lactaldehyde + Octylamine <=> 1-Octanal + (R)-1-Aminopropan-2-ol

54987. R53412
   Octylamine + 4,5-Dioxopentanoate <=> 5-Aminolevulinate + 1-Octanal

54988. R53523
   5-Aminopentanoate + 1-Octanal <=> Octylamine + 5-Oxopentanoate

54989. R53688
   2,5-Dioxopentanoate + Octylamine <=> L-Glutamate 5-semialdehyde + 1-Octanal

54990. R49797
   L-Glutamate 5-semialdehyde + 3,5-Dihydroxy-phenylglycine <=> L-Ornithine + 3,5-Dihydroxyphenylglyoxylate

54991. R48790
   6-Amino-2-oxohexanoate + 3,5-Dihydroxy-phenylglycine <=> L-Lysine + 3,5-Dihydroxyphenylglyoxylate

54992. R48791
   L-2-Aminoadipate 6-semialdehyde + 3,5-Dihydroxy-phenylglycine <=> L-Lysine + 3,5-Dihydroxyphenylglyoxylate

54993. R48940
   L-Arginine + 3,5-Dihydroxyphenylglyoxylate <=> 5-Guanidino-2-oxopentanoate + 3,5-Dihydroxy-phenylglycine

54994. R48924
   L-Arginine + Parapyruvate <=> 5-Guanidino-2-oxopentanoate + 4-Hydroxy-4-methylglutamate

54995. R48925
   L-Arginine + 4-Methylene-2-oxoglutarate <=> 4-Methylene-L-glutamate + 5-Guanidino-2-oxopentanoate

54996. R48926
   L-Arginine + 2-Oxo-3-hydroxy-4-phosphobutanoate <=> 5-Guanidino-2-oxopentanoate + O-Phospho-4-hydroxy-L-threonine

54997. R48928
   L-Arginine + 2-Oxopentanoic acid <=> D-Norvaline + 5-Guanidino-2-oxopentanoate

54998. R48766
   D-Norvaline + 6-Amino-2-oxohexanoate <=> L-Lysine + 2-Oxopentanoic acid

54999. R48767
   L-Lysine + 2-Oxopentanoic acid <=> D-Norvaline + L-2-Aminoadipate 6-semialdehyde

55000. R49073
   2-Oxoglutaramate + D-Norvaline <=> L-Glutamine + 2-Oxopentanoic acid

55001. R49217
   Hydroxypyruvate + D-Norvaline <=> L-Serine + 2-Oxopentanoic acid

55002. R49505
   L-Methionine + 2-Oxopentanoic acid <=> 4-Methylthio-2-oxobutanoic acid + D-Norvaline

55003. R49468
   L-Methionine + Peptidyl-allysyl-peptide <=> 4-Methylthio-2-oxobutanoic acid + Peptidyl-L-lysyl-peptide

55004. R49470
   L-Methionine + L-2-Amino-6-oxoheptanedioate <=> LL-2,6-Diaminoheptanedioate + 4-Methylthio-2-oxobutanoic acid

55005. R49473
   L-Methionine + 3-(3,4-Dihydroxyphenyl)pyruvate <=> 3,4-Dihydroxy-L-phenylalanine + 4-Methylthio-2-oxobutanoic acid

55006. R49474
   L-Methionine + S-(4-Bromophenyl)-mercaptopyruvate <=> 4-Methylthio-2-oxobutanoic acid + S-(4-Bromophenyl)-L-cysteine

55007. R49476
   L-Methionine + 3,5-Dinitro-4-hydroxyphenylpyruvate <=> 4-Methylthio-2-oxobutanoic acid + 3,5-Dinitro-L-tyrosine

55008. R49478
   L-Methionine + N-Succinyl-2-L-amino-6-oxoheptanedioate <=> 4-Methylthio-2-oxobutanoic acid + N-Succinyl-LL-2,6-diaminoheptanedioate

55009. R49479
   Cephalosporin C + 4-Methylthio-2-oxobutanoic acid <=> L-Methionine + (7R)-7-(5-Carboxy-5-oxopentanoyl)aminocephalosporinate

55010. R49047
   Cephalosporin C + 2-Oxoglutaramate <=> L-Glutamine + (7R)-7-(5-Carboxy-5-oxopentanoyl)aminocephalosporinate

55011. R49191
   Hydroxypyruvate + Cephalosporin C <=> L-Serine + (7R)-7-(5-Carboxy-5-oxopentanoyl)aminocephalosporinate

55012. R49720
   Cephalosporin C + 5-Amino-2-oxopentanoic acid <=> L-Ornithine + (7R)-7-(5-Carboxy-5-oxopentanoyl)aminocephalosporinate

55013. R49898
   Indolepyruvate + Cephalosporin C <=> L-Tryptophan + (7R)-7-(5-Carboxy-5-oxopentanoyl)aminocephalosporinate

55014. R50036
   Phenylpyruvate + Cephalosporin C <=> L-Phenylalanine + (7R)-7-(5-Carboxy-5-oxopentanoyl)aminocephalosporinate

55015. R50173
   Cephalosporin C + 3-(4-Hydroxyphenyl)pyruvate <=> L-Tyrosine + (7R)-7-(5-Carboxy-5-oxopentanoyl)aminocephalosporinate

55016. R50268
   Ethylamine + (7R)-7-(5-Carboxy-5-oxopentanoyl)aminocephalosporinate <=> Acetaldehyde + Cephalosporin C

55017. R50447
   Cephalosporin C + Mercaptopyruvate <=> L-Cysteine + (7R)-7-(5-Carboxy-5-oxopentanoyl)aminocephalosporinate

55018. R50581
   beta-Alanine + (7R)-7-(5-Carboxy-5-oxopentanoyl)aminocephalosporinate <=> 3-Oxopropanoate + Cephalosporin C

55019. R50543
   beta-Alanine + 4-Hydroxy-2-oxoglutarate <=> 3-Oxopropanoate + 4-Hydroxy-L-glutamate

55020. R50545
   beta-Alanine + 3,5-Diiodo-4-hydroxyphenylpyruvate <=> 3-Oxopropanoate + 3,5-Diiodo-L-tyrosine

55021. R50549
   beta-Alanine + Acetylpyruvate <=> 3-Oxopropanoate + 2-Amino-4-oxopentanoic acid

55022. R50552
   beta-Alanine + Formylpyruvate <=> 3-Oxopropanoate + L-Aspartate 4-semialdehyde

55023. R50555
   beta-Alanine + 4,5-Dioxopentanoate <=> 3-Oxopropanoate + (S)-4-Amino-5-oxopentanoate

55024. R50556
   beta-Alanine + 4,5-Dioxopentanoate <=> 3-Oxopropanoate + 5-Aminolevulinate

55025. R50560
   beta-Alanine + 2-Hydroxy-3-oxosuccinate <=> 3-Oxopropanoate + erythro-3-Hydroxy-Ls-aspartate

55026. R50562
   beta-Alanine + N-Methyl-2-oxoglutaramate <=> 3-Oxopropanoate + N5-Methyl-L-glutamine

55027. R50565
   beta-Alanine + 3-Phosphonooxypyruvate <=> 3-Oxopropanoate + O-Phospho-L-serine

55028. R50566
   3-Oxopropanoate + (2R,4S)-2,4-Diaminopentanoate <=> beta-Alanine + 2-Amino-4-oxopentanoic acid

55029. R50021
   Phenylpyruvate + (2R,4S)-2,4-Diaminopentanoate <=> L-Phenylalanine + 2-Amino-4-oxopentanoic acid

55030. R50141
   3-(4-Hydroxyphenyl)pyruvate + 2-Amino-4-oxopentanoic acid <=> L-Tyrosine + Acetylpyruvate

55031. R50314
   Ethylamine + Acetylpyruvate <=> Acetaldehyde + 2-Amino-4-oxopentanoic acid

55032. R50158
   3-(4-Hydroxyphenyl)pyruvate + (2R,4S)-2,4-Diaminopentanoate <=> L-Tyrosine + 2-Amino-4-oxopentanoic acid

55033. R50323
   Acetaldehyde + (2R,4S)-2,4-Diaminopentanoate <=> Ethylamine + 2-Amino-4-oxopentanoic acid

55034. R50415
   L-Cysteine + Acetylpyruvate <=> Mercaptopyruvate + 2-Amino-4-oxopentanoic acid

55035. R50432
   Mercaptopyruvate + (2R,4S)-2,4-Diaminopentanoate <=> L-Cysteine + 2-Amino-4-oxopentanoic acid

55036. R50948
   Putrescine + Acetylpyruvate <=> 4-Aminobutyraldehyde + 2-Amino-4-oxopentanoic acid

55037. R50965
   4-Aminobutyraldehyde + (2R,4S)-2,4-Diaminopentanoate <=> Putrescine + 2-Amino-4-oxopentanoic acid

55038. R50921
   Putrescine + 2,5-Dioxopentanoate <=> 4-Aminobutyraldehyde + 5-Amino-2-oxopentanoic acid

55039. R50923
   Pyridoxamine + 4-Aminobutyraldehyde <=> Putrescine + Pyridoxal

55040. R50924
   Putrescine + Prephenate <=> 4-Aminobutyraldehyde + L-Arogenate

55041. R50927
   Putrescine + (S)-Lactaldehyde <=> 4-Aminobutyraldehyde + (R)-1-Aminopropan-2-ol

55042. R51111
   3-Methyl-2-oxobutanoic acid + (R)-1-Aminopropan-2-ol <=> L-Valine + (S)-Lactaldehyde

55043. R51083
   3-Methyl-2-oxobutanoic acid + D-Norvaline <=> L-Valine + 2-Oxopentanoic acid

55044. R51089
   3-Methyl-2-oxobutanoic acid + L-Norleucine <=> L-Valine + 2-Oxohexanoic acid

55045. R51090
   3-Methyl-2-oxobutanoic acid + beta-Alanyl-CoA <=> L-Valine + 3-Oxopropionyl-CoA

55046. R51091
   3-Methyl-2-oxobutanoic acid + 6-Aminohexanoate <=> L-Valine + Adipate semialdehyde

55047. R51092
   3-Methyl-2-oxobutanoic acid + 1-Phenylethylamine <=> L-Valine + Acetophenone

55048. R51093
   3-Methyl-2-oxobutanoic acid + Triiodothyronine <=> L-Valine + 3,5,3'-Triiodothyropyruvate

55049. R51094
   3-Methyl-2-oxobutanoic acid + (S)-Ureidoglycine <=> L-Valine + Oxalureate

55050. R51095
   3-Methyl-2-oxobutanoic acid + Primary diamine <=> L-Valine + Formamide

55051. R51096
   L-Valine + 3-Iodo-4-hydroxyphenylpyruvate <=> 3-Methyl-2-oxobutanoic acid + 3-Iodo-L-tyrosine

55052. R51097
   3-Methyl-2-oxobutanoic acid + 3-Methylbutanamine <=> L-Valine + 3-Methylbutanal

55053. R51098
   3-Methyl-2-oxobutanoic acid + N-Acetylputrescine <=> L-Valine + N4-Acetylaminobutanal

55054. R51099
   3-Methyl-2-oxobutanoic acid + N-Methylputrescine <=> L-Valine + 4-Methylaminobutanal

55055. R51100
   3-Methyl-2-oxobutanoic acid + N6-Acetyl-L-lysine <=> L-Valine + 6-Acetamido-2-oxohexanoate

55056. R51101
   3-Methyl-2-oxobutanoic acid + (3R)-beta-Leucine <=> L-Valine + beta-Ketoisocaproate

55057. R51102
   3-Methyl-2-oxobutanoic acid + 3-Hydroxykynurenine <=> L-Valine + 4-(2-Amino-3-hydroxyphenyl)-2,4-dioxobutanoate

55058. R51103
   L-Valine + 4-Hydroxy-2-oxoglutarate <=> 3-Methyl-2-oxobutanoic acid + 4-Hydroxy-L-glutamate

55059. R51104
   3-Methyl-2-oxobutanoic acid + N5-Methyl-L-glutamine <=> L-Valine + N-Methyl-2-oxoglutaramate

55060. R51105
   3-Methyl-2-oxobutanoic acid + N2-Succinyl-L-ornithine <=> L-Valine + N-Succinyl-L-glutamate 5-semialdehyde

55061. R51106
   L-Valine + Methyloxaloacetate <=> 3-Methyl-2-oxobutanoic acid + L-threo-3-Methylaspartate

55062. R51107
   3-Methyl-2-oxobutanoic acid + (S)-5-Amino-3-oxohexanoic acid <=> L-Valine + Triacetate

55063. R50947
   4-Aminobutyraldehyde + (S)-5-Amino-3-oxohexanoic acid <=> Putrescine + Triacetate

55064. R50928
   Putrescine + L-Aspartate 4-semialdehyde <=> 4-Aminobutyraldehyde + L-2,4-Diaminobutanoate

55065. R50119
   3-(4-Hydroxyphenyl)pyruvate + L-2,4-Diaminobutanoate <=> L-Tyrosine + L-Aspartate 4-semialdehyde

55066. R50144
   L-Aspartate 4-semialdehyde + 3-(4-Hydroxyphenyl)pyruvate <=> L-Tyrosine + Formylpyruvate

55067. R50258
   Ethylamine + Formylpyruvate <=> Acetaldehyde + L-Aspartate 4-semialdehyde

55068. R50313
   Acetaldehyde + L-2,4-Diaminobutanoate <=> L-Aspartate 4-semialdehyde + Ethylamine

55069. R50394
   Mercaptopyruvate + L-2,4-Diaminobutanoate <=> L-Cysteine + L-Aspartate 4-semialdehyde

55070. R50418
   L-Cysteine + Formylpyruvate <=> L-Aspartate 4-semialdehyde + Mercaptopyruvate

55071. R50951
   Putrescine + Formylpyruvate <=> L-Aspartate 4-semialdehyde + 4-Aminobutyraldehyde

55072. R51114
   3-Methyl-2-oxobutanoic acid + L-2,4-Diaminobutanoate <=> L-Valine + L-Aspartate 4-semialdehyde

55073. R51108
   3-Methyl-2-oxobutanoic acid + (S)-4-Amino-5-oxopentanoate <=> L-Valine + 4,5-Dioxopentanoate

55074. R51109
   3-Methyl-2-oxobutanoic acid + 2-Amino-2-deoxy-D-gluconate <=> L-Valine + 2-Dehydro-D-galactonate

55075. R51110
   3-Methyl-2-oxobutanoic acid + Dopamine <=> L-Valine + 3,4-Dihydroxyphenylacetaldehyde

55076. R51112
   3-Methyl-2-oxobutanoic acid + 3,5-Dibromo-L-tyrosine <=> L-Valine + 3,5-Dibromo-4-hydroxyphenylpyruvate

55077. R51113
   3-Methyl-2-oxobutanoic acid + 3,5-Dinitro-L-tyrosine <=> L-Valine + 3,5-Dinitro-4-hydroxyphenylpyruvate

55078. R51115
   3-Methyl-2-oxobutanoic acid + 2-Amino-4-oxopentanoic acid <=> L-Valine + Acetylpyruvate

55079. R51211
   L-Asparagine + Acetylpyruvate <=> 2-Oxosuccinamate + 2-Amino-4-oxopentanoic acid

55080. R51210
   2-Oxosuccinamate + (S)-5-Amino-3-oxohexanoic acid <=> L-Asparagine + Triacetate

55081. R51348
   Agmatine + Triacetate <=> 4-Guanidinobutanal + (S)-5-Amino-3-oxohexanoic acid

55082. R51308
   Agmatine + Methylselenopyruvate <=> 4-Guanidinobutanal + Se-Methyl-L-selenocysteine

55083. R51312
   Agmatine + (2R,3R)-3-Methylglutamyl-5-semialdehyde-N6-lysine <=> 4-Guanidinobutanal + (2R,3R)-3-Methylornithinyl-N6-lysine

55084. R51440
   Glycolaldehyde + (2R,3R)-3-Methylornithinyl-N6-lysine <=> Ethanolamine + (2R,3R)-3-Methylglutamyl-5-semialdehyde-N6-lysine

55085. R51563
   Benzylamine + (2R,3R)-3-Methylglutamyl-5-semialdehyde-N6-lysine <=> Aromatic aldehyde + (2R,3R)-3-Methylornithinyl-N6-lysine

55086. R51692
   Isopropylamine + (2R,3R)-3-Methylglutamyl-5-semialdehyde-N6-lysine <=> Acetone + (2R,3R)-3-Methylornithinyl-N6-lysine

55087. R51823
   Succinate semialdehyde + (2R,3R)-3-Methylornithinyl-N6-lysine <=> 4-Aminobutanoate + (2R,3R)-3-Methylglutamyl-5-semialdehyde-N6-lysine

55088. R51957
   Sulfoacetaldehyde + (2R,3R)-3-Methylornithinyl-N6-lysine <=> Taurine + (2R,3R)-3-Methylglutamyl-5-semialdehyde-N6-lysine

55089. R52076
   Pyridoxamine + (2R,3R)-3-Methylglutamyl-5-semialdehyde-N6-lysine <=> Pyridoxal + (2R,3R)-3-Methylornithinyl-N6-lysine

55090. R52201
   Prephenate + (2R,3R)-3-Methylornithinyl-N6-lysine <=> L-Arogenate + (2R,3R)-3-Methylglutamyl-5-semialdehyde-N6-lysine

55091. R52328
   2-Oxoadipate + (2R,3R)-3-Methylornithinyl-N6-lysine <=> L-2-Aminoadipate + (2R,3R)-3-Methylglutamyl-5-semialdehyde-N6-lysine

55092. R52455
   4-(2-Aminophenyl)-2,4-dioxobutanoate + (2R,3R)-3-Methylornithinyl-N6-lysine <=> L-Kynurenine + (2R,3R)-3-Methylglutamyl-5-semialdehyde-N6-lysine

55093. R52573
   3-Aminobutanoyl-CoA + (2R,3R)-3-Methylglutamyl-5-semialdehyde-N6-lysine <=> Acetoacetyl-CoA + (2R,3R)-3-Methylornithinyl-N6-lysine

55094. R52694
   2-Methyl-3-oxopropanoate + (2R,3R)-3-Methylornithinyl-N6-lysine <=> (R)-3-Amino-2-methylpropanoate + (2R,3R)-3-Methylglutamyl-5-semialdehyde-N6-lysine

55095. R51327
   Agmatine + 2-Methyl-3-oxopropanoate <=> (R)-3-Amino-2-methylpropanoate + 4-Guanidinobutanal

55096. R51454
   Ethanolamine + 2-Methyl-3-oxopropanoate <=> Glycolaldehyde + (R)-3-Amino-2-methylpropanoate

55097. R51598
   2-Methyl-3-oxopropanoate + Benzylamine <=> Aromatic aldehyde + (R)-3-Amino-2-methylpropanoate

55098. R51727
   2-Methyl-3-oxopropanoate + Isopropylamine <=> Acetone + (R)-3-Amino-2-methylpropanoate

55099. R51857
   Succinate semialdehyde + (R)-3-Amino-2-methylpropanoate <=> 4-Aminobutanoate + 2-Methyl-3-oxopropanoate

55100. R51323
   Agmatine + Succinate semialdehyde <=> 4-Aminobutanoate + 4-Guanidinobutanal

55101. R51313
   Agmatine + 2'-Deamino-2'-hydroxy-6'-dehydroparomamine <=> 4-Guanidinobutanal + 2'-Deamino-2'-hydroxyneamine

55102. R51441
   Ethanolamine + 2'-Deamino-2'-hydroxy-6'-dehydroparomamine <=> Glycolaldehyde + 2'-Deamino-2'-hydroxyneamine

55103. R51564
   Benzylamine + 2'-Deamino-2'-hydroxy-6'-dehydroparomamine <=> Aromatic aldehyde + 2'-Deamino-2'-hydroxyneamine

55104. R51693
   Isopropylamine + 2'-Deamino-2'-hydroxy-6'-dehydroparomamine <=> Acetone + 2'-Deamino-2'-hydroxyneamine

55105. R51824
   Succinate semialdehyde + 2'-Deamino-2'-hydroxyneamine <=> 4-Aminobutanoate + 2'-Deamino-2'-hydroxy-6'-dehydroparomamine

55106. R51958
   Taurine + 2'-Deamino-2'-hydroxy-6'-dehydroparomamine <=> Sulfoacetaldehyde + 2'-Deamino-2'-hydroxyneamine

55107. R52077
   Pyridoxamine + 2'-Deamino-2'-hydroxy-6'-dehydroparomamine <=> Pyridoxal + 2'-Deamino-2'-hydroxyneamine

55108. R52202
   Prephenate + 2'-Deamino-2'-hydroxyneamine <=> L-Arogenate + 2'-Deamino-2'-hydroxy-6'-dehydroparomamine

55109. R52329
   2-Oxoadipate + 2'-Deamino-2'-hydroxyneamine <=> L-2-Aminoadipate + 2'-Deamino-2'-hydroxy-6'-dehydroparomamine

55110. R52456
   4-(2-Aminophenyl)-2,4-dioxobutanoate + 2'-Deamino-2'-hydroxyneamine <=> L-Kynurenine + 2'-Deamino-2'-hydroxy-6'-dehydroparomamine

55111. R52574
   3-Aminobutanoyl-CoA + 2'-Deamino-2'-hydroxy-6'-dehydroparomamine <=> Acetoacetyl-CoA + 2'-Deamino-2'-hydroxyneamine

55112. R52695
   2-Methyl-3-oxopropanoate + 2'-Deamino-2'-hydroxyneamine <=> (R)-3-Amino-2-methylpropanoate + 2'-Deamino-2'-hydroxy-6'-dehydroparomamine

55113. R51968
   Taurine + 2-Methyl-3-oxopropanoate <=> Sulfoacetaldehyde + (R)-3-Amino-2-methylpropanoate

55114. R52108
   2-Methyl-3-oxopropanoate + Pyridoxamine <=> Pyridoxal + (R)-3-Amino-2-methylpropanoate

55115. R52232
   Prephenate + (R)-3-Amino-2-methylpropanoate <=> 2-Methyl-3-oxopropanoate + L-Arogenate

55116. R52358
   2-Oxoadipate + (R)-3-Amino-2-methylpropanoate <=> 2-Methyl-3-oxopropanoate + L-2-Aminoadipate

55117. R52463
   (R)-3-Amino-2-methylpropanoate + 4-(2-Aminophenyl)-2,4-dioxobutanoate <=> L-Kynurenine + 2-Methyl-3-oxopropanoate

55118. R51342
   Agmatine + 4-(2-Aminophenyl)-2,4-dioxobutanoate <=> L-Kynurenine + 4-Guanidinobutanal

55119. R51315
   Agmatine + C20911 <=> 4-Guanidinobutanal + C20912

55120. R51443
   Ethanolamine + C20911 <=> Glycolaldehyde + C20912

55121. R51568
   Benzylamine + C20911 <=> Aromatic aldehyde + C20912

55122. R51697
   Isopropylamine + C20911 <=> Acetone + C20912

55123. R51828
   4-Aminobutanoate + C20911 <=> Succinate semialdehyde + C20912

55124. R51960
   Taurine + C20911 <=> Sulfoacetaldehyde + C20912

55125. R52081
   Pyridoxamine + C20911 <=> Pyridoxal + C20912

55126. R52206
   Prephenate + C20912 <=> L-Arogenate + C20911

55127. R52333
   2-Oxoadipate + C20912 <=> L-2-Aminoadipate + C20911

55128. R52458
   4-(2-Aminophenyl)-2,4-dioxobutanoate + C20912 <=> L-Kynurenine + C20911

55129. R52578
   3-Aminobutanoyl-CoA + C20911 <=> Acetoacetyl-CoA + C20912

55130. R52699
   (R)-3-Amino-2-methylpropanoate + C20911 <=> 2-Methyl-3-oxopropanoate + C20912

55131. R52821
   3-(3,4-Dihydroxyphenyl)pyruvate + C20912 <=> 3,4-Dihydroxy-L-phenylalanine + C20911

55132. R52937
   Histamine + C20911 <=> Imidazole-4-acetaldehyde + C20912

55133. R53052
   Tryptamine + C20911 <=> Indole-3-acetaldehyde + C20912

55134. R53166
   (S)-3-Methyl-2-oxopentanoic acid + C20912 <=> L-Isoleucine + C20911

55135. R53277
   (R)-1-Aminopropan-2-ol + C20911 <=> (S)-Lactaldehyde + C20912

55136. R53394
   4,5-Dioxopentanoate + C20912 <=> 5-Aminolevulinate + C20911

55137. R53505
   5-Aminopentanoate + C20911 <=> 5-Oxopentanoate + C20912

55138. R53636
   2,5-Dioxopentanoate + C20912 <=> L-Glutamate 5-semialdehyde + C20911

55139. R50386
   L-Cysteine + 2,5-Dioxopentanoate <=> Mercaptopyruvate + L-Glutamate 5-semialdehyde

55140. R51321
   Agmatine + 2,5-Dioxopentanoate <=> L-Glutamate 5-semialdehyde + 4-Guanidinobutanal

55141. R51449
   Ethanolamine + 2,5-Dioxopentanoate <=> Glycolaldehyde + L-Glutamate 5-semialdehyde

55142. R51604
   2,5-Dioxopentanoate + Benzylamine <=> Aromatic aldehyde + L-Glutamate 5-semialdehyde

55143. R51733
   2,5-Dioxopentanoate + Isopropylamine <=> Acetone + L-Glutamate 5-semialdehyde

55144. R51863
   4-Aminobutanoate + 2,5-Dioxopentanoate <=> Succinate semialdehyde + L-Glutamate 5-semialdehyde

55145. R51964
   Taurine + 2,5-Dioxopentanoate <=> Sulfoacetaldehyde + L-Glutamate 5-semialdehyde

55146. R52114
   2,5-Dioxopentanoate + Pyridoxamine <=> Pyridoxal + L-Glutamate 5-semialdehyde

55147. R52238
   2,5-Dioxopentanoate + L-Arogenate <=> Prephenate + L-Glutamate 5-semialdehyde

55148. R52364
   2-Oxoadipate + L-Glutamate 5-semialdehyde <=> 2,5-Dioxopentanoate + L-2-Aminoadipate

55149. R50387
   Mercaptopyruvate + 5-Amino-2-oxopentanoic acid <=> L-Cysteine + 2,5-Dioxopentanoate

55150. R51322
   Agmatine + 2,5-Dioxopentanoate <=> 5-Amino-2-oxopentanoic acid + 4-Guanidinobutanal

55151. R51317
   Agmatine + 2-Oxoadipate <=> L-2-Aminoadipate + 4-Guanidinobutanal

55152. R51318
   Agmatine + Acetoacetyl-CoA <=> 4-Guanidinobutanal + 3-Aminobutanoyl-CoA

55153. R51319
   Agmatine + Acetone <=> 4-Guanidinobutanal + Isopropylamine

55154. R51324
   Agmatine + Pyridoxal <=> Pyridoxamine + 4-Guanidinobutanal

55155. R51325
   Agmatine + Prephenate <=> L-Arogenate + 4-Guanidinobutanal

55156. R51326
   Agmatine + Glycolaldehyde <=> Ethanolamine + 4-Guanidinobutanal

55157. R51418
   Ethanolamine + Glyoxal <=> Glycolaldehyde + Aminoacetaldehyde

55158. R51419
   Ethanolamine + 3''-Deamino-3''-oxonicotianamine <=> Glycolaldehyde + Nicotianamine

55159. R51420
   Glycolaldehyde + Amphetamine <=> Ethanolamine + Phenylacetone

55160. R51667
   Phenylacetone + Benzylamine <=> Aromatic aldehyde + Amphetamine

55161. R51549
   Aromatic aldehyde + beta-Phenylalanoyl-CoA <=> Benzoyl acetyl-CoA + Benzylamine

55162. R51554
   Aminoacetaldehyde + Benzylamine <=> Aromatic aldehyde + Ethylendiamine dihydroiodide

55163. R48770
   6-Amino-2-oxohexanoate + Ethylendiamine dihydroiodide <=> L-Lysine + Aminoacetaldehyde

55164. R48731
   L-Lysine + 5-Hydroxyindolepyruvate <=> 5-Hydroxy-L-tryptophan + L-2-Aminoadipate 6-semialdehyde

55165. R48737
   L-Lysine + 3-Sulfinylpyruvate <=> 3-Sulfino-L-alanine + L-2-Aminoadipate 6-semialdehyde